Methane metabolism in Listeria monocytogenes
Subsystem of 1639.993 (emmamglass/PATHGENN), a genome-scale metabolic model of Listeria monocytogenes. It holds 7 reactions and 12 genes.
The model file names no subsystems; reactions are grouped by the subsystem or pathway that their identifiers have in BiGG, VMH, KEGG or MetaCyc, so a group may be only a fragment of its pathway.
Identifiers like lmt:LMRG_00050 are KEGG genes, often of other species, which seem to stand in for this genome's matching genes.

- Glyceraldehyde3-phosphate + Glycerone-phosphate <=> D-fructose-1,6-bisphosphate in the cytosol. Fructose-Bisphosphate Aldolase, Putative (EC 4.1.2.13), encoded by lmt:LMRG_00050 or lmt:LMRG_02806 or lmo:lmo2133.
- ATP + D-fructose-6-phosphate <=> ADP + H+ + D-fructose-1,6-bisphosphate in the cytosol. Phosphofructokinase (EC 2.7.1.11), encoded by lmo:lmo1571.
- H2O + D-fructose-1,6-bisphosphate <=> Phosphate + D-fructose-6-phosphate in the cytosol. Fructose-1,6-Bisphosphatase, Putative / D-Fructose-1,6-Bisphosphate 1-Phosphohydrolase, Putative / Fbpase, Putative (EC 3.1.3.11), encoded by lmoc:LMOSLCC5850_0828.
- D-arabino-6-Phospho-hex-3-ulose <=> D-fructose-6-phosphate in the cytosol. D-Arabino-Hex-3-Ulose-6-Phosphate Isomerase (EC 5.3.1.27), encoded by ciu:G4D55_20120 or jeo:JMA_08730.
- H4MPT + L-Serine <=> 5,10-Methylenetetrahydromethanopterin + H2O + Glycine in the cytosol. 5,10-methylenetetrahydromethanopterin:glycine hydroxymethyltransferase (EC 2.1.2.-, 2.1.2.1), encoded by min:Minf_1669 or lmo:lmo2539 or rgl:CS053_14505.
- S-Formylglutathione + H2O <=> GSH + Formate + H+ in the cytosol. S-FORMYLGLUTATHIONE-HYDROLASE-RXN (EC 3.1.2.12), encoded by oai:OLEAN_C09750.
- 7,8-didemethyl-8-hydroxy-5-deazariboflavin + lactyl-(2)-diphospho-(5')-guanosine => 10-[(2S,3S,4R)-5-{[(1S)-1-carboxylatoethyl phosphonato]oxy}-2,3,4-trihydroxypentyl]-8-hydroxy- 2,4-dioxo-2H,3H,4H,10H-pyrimido[4,5-b]quinolin-3-ide + H+ + GMP in the cytosol. (2S)-Lactyl-2-Diphospho-5'-Guanosine:7,8-Didemethyl-8-Hydroxy-5-Deazariboflavin Lactylphosphotransferase (EC 2.7.8.28), encoded by mfv:Mfer_0319.